AGORA2 Salmonella enterica subsp enterica serovar Agona str 12 A 06: Glycolysis/gluconeogenesis
Organism: Salmonella enterica subsp enterica serovar Agona str 12 A 06
36 reactions and 63 genes.

- Water + Salicin 6-phosphate => 2-(Hydroxymethyl)phenol + D-Glucose 6-phosphate in the cytosol. 6-phospho-beta-glucosidase (EC 3.2.1.86), encoded by WP_001230139.1 or SA12_RS04515 or WP_000078778.1 or WP_001270478.1.
- D-Glucose 6-phosphate <=> beta-D-glucose 6-phosphate in the cytosol. alpha-D-Glucose 6-phosphate ketol-isomerase (EC 5.3.1.9), encoded by SA12_RS14975 or WP_000790027.1.
- beta-D-glucose 6-phosphate <=> D-Fructose 6-phosphate in the cytosol. beta-D-Glucose 6-phosphate ketol-isomerase (EC 5.3.1.9), encoded by WP_000790027.1 or SA12_RS14975.
- ATP + D-Fructose 6-phosphate => ADP + D-Fructose 1,6-bisphosphate + proton in the cytosol. Phosphofructokinase (EC 2.7.1.11), encoded by 1265612.3.3324_23.peg or 1265612.3.3927_22.peg.
- D-Fructose 1,6-bisphosphate <=> Dihydroxyacetone phosphate + Glyceraldehyde 3-phosphate in the cytosol. Fructose-Bisphosphate Aldolase (EC 4.1.2.13), encoded by 1265612.3.1572_5.peg or 1265612.3.3744_4.peg or 1265612.3.928_5.peg.
- Dihydroxyacetone phosphate <=> Glyceraldehyde 3-phosphate in the cytosol. Triose-Phosphate Isomerase (EC 5.3.1.1), encoded by 1265612.3.4002_45.peg.
- Glyceraldehyde 3-phosphate + Nicotinamide adenine dinucleotide + hydrogenphosphate <=> 3-Phospho-D-glyceroyl phosphate + proton + Nicotinamide adenine dinucleotide - reduced in the cytosol. Glyceraldehyde-3-Phosphate Dehydrogenase (EC 1.2.1.12, 1.2.1.59), no gene assigned.
- 3-Phospho-D-glyceroyl phosphate + Water => 3-Phospho-D-glycerate + proton + hydrogenphosphate in the cytosol. Acylphosphatase (EC 3.6.1.7), encoded by SA12_RS15905.
- 3-Phospho-D-glycerate + ATP <=> 3-Phospho-D-glyceroyl phosphate + ADP in the cytosol. Phosphoglycerate Kinase (EC 2.7.2.3), encoded by 1265612.3.929_30.peg.
- 3-Phospho-D-glyceroyl phosphate <=> 2,3-bisphosphonato-D-glycerate(5-) + proton in the cytosol. Diphosphoglyceromutase (EC 5.4.2.4), encoded by WP_001103634.1 or SA12_RS17820 or SA12_RS17925.
- D-Glycerate 2-phosphate <=> 3-Phospho-D-glycerate in the cytosol. Phosphoglycerate Mutase (EC 5.4.2.1, 5.4.2.11, 5.4.2.12), encoded by 1265612.3.1656_34.peg or 1265612.3.2723_33.peg or 1265612.3.4541_33.peg.
- D-Fructose 1,6-bisphosphate + Water => D-Fructose 6-phosphate + hydrogenphosphate in the cytosol. Fructose-Bisphosphatase (EC 3.1.3.11), encoded by 1265612.3.3998_10.peg or 1265612.3.4365_8.peg.
- D-Glucose 6-phosphate <=> D-Fructose 6-phosphate in the cytosol. Glucose-6-Phosphate Isomerase (EC 5.3.1.9), encoded by 1265612.3.3075_27.peg.
- D-Glucose 1-phosphate <=> D-Glucose 6-phosphate in the cytosol. Phosphoglucomutase (EC 5.4.2.2, 5.4.2.5, 5.4.2.8), encoded by SA12_RS01300.
- Water + Salicin 6-phosphate => 2-(Hydroxymethyl)phenol + beta-D-glucose 6-phosphate in the cytosol. Salicin 6 phosphate glucohydrolase (EC 3.2.1.86), encoded by (WP_001230139.1 or WP_001270478.1 or WP_000078778.1 or SA12_RS04515) or (WP_001270478.1 or WP_000078778.1 or SA12_RS04515 or WP_001230139.1).
- Arbutin 6-phosphate + Water => D-Glucose 6-phosphate + Hydroquinone in the cytosol. Arbutin 6-phosphate glucohydrolase (EC 3.2.1.86), encoded by WP_001270478.1 or SA12_RS04515 or WP_000078778.1 or WP_001230139.1.
- Arbutin 6-phosphate + Water => beta-D-glucose 6-phosphate + Hydroquinone in the cytosol. Arbutin 6-phosphate glucohydrolase (EC 3.2.1.86), encoded by (WP_001230139.1 or WP_000078778.1 or SA12_RS04515 or WP_001270478.1) or (WP_001230139.1 or WP_001270478.1 or SA12_RS04515 or WP_000078778.1).
- Ethanol + Nicotinamide adenine dinucleotide <=> Acetaldehyde + proton + Nicotinamide adenine dinucleotide - reduced in the cytosol. alcohol dehydrogenase (ethanol) (EC 1.1.1.1, 1.1.1.71), encoded by (SA12_RS20815 or WP_000152567.1 or WP_000864936.1 or SA12_RS11430 or SA12_RS10485) or (SA12_RS10485 or SA12_RS11430 or WP_000152567.1 or WP_000864936.1 or SA12_RS20815).
- Acetaldehyde + Water + Nicotinamide adenine dinucleotide => Acetate + 2 proton + Nicotinamide adenine dinucleotide - reduced in the cytosol. Aldehyde Dehydrogenase (Acetaldehyde, NAD) (EC 1.2.1.3, 1.2.1.5), encoded by WP_000183988.1 or SA12_RS04950 or WP_001097674.1 or WP_000153505.1 or WP_000985847.1 or WP_001075642.1.
- Acetate + ATP + Coenzyme A => Acetyl-CoA + AMP + Diphosphate in the cytosol. Acetyl Coenzyme A Synthetase (EC 6.2.1.1), encoded by SA12_RS14695 or WP_000083877.1.
- Acetaldehyde + Thiamine diphosphate <=> Hydroxy ethyl Thiamin diphosphate in the cytosol. Thiamin diphosphate carboxylase, encoded by SA12_RS00510 or SA12_RS00510.
- D-Glyceraldehyde + Water + Nicotinamide adenine dinucleotide => D-glycerate + 2 proton + Nicotinamide adenine dinucleotide - reduced in the cytosol. aldehyde dehydrogenase D glyceraldehyde NAD, encoded by WP_000183988.1 or WP_000985847.1 or WP_001075642.1 or WP_000153505.1 or SA12_RS04950 or WP_001097674.1.
- 6-Phospho-beta-D-glucosyl-(1,4)-D-glucose + Water => D-Glucose 6-phosphate + D-glucose in the cytosol. 6-phospho-beta-glucosidase (EC 3.2.1.86), encoded by (WP_001270478.1 or WP_000078778.1 or SA12_RS04515 or WP_001230139.1) or (WP_001230139.1 or WP_000078778.1 or SA12_RS04515 or WP_001270478.1).
- beta D-glucose <=> D-glucose in the cytosol. aldose 1-epimerase (glucose), reversible (EC 5.1.3.3), encoded by (WP_000555579.1 or SA12_RS22010) or SA12_RS21995.
- ATP + D-glucose => ADP + D-Glucose 6-phosphate + proton in the cytosol. Hexokinase (D-Glucose:ATP) (EC 2.7.1.1, 2.7.1.2), encoded by WP_000170380.1 or SA12_RS00520.
- D-Glycerate 2-phosphate <=> Water + Phosphoenolpyruvate in the cytosol. Enolase (EC 4.2.1.11), encoded by 1265612.3.791_3.peg.
- ADP + proton + Phosphoenolpyruvate => ATP + Pyruvate in the cytosol. Pyruvate Kinase (EC 2.7.1.40), encoded by 1265612.3.1310_36.peg or 1265612.3.2499_36.peg.
- L-lactate + Nicotinamide adenine dinucleotide <=> proton + Nicotinamide adenine dinucleotide - reduced + Pyruvate in the cytosol. L-Lactate Dehydrogenase (EC 1.1.1.27), encoded by SA12_RS08150 or SA12_RS08150.
- ATP + Water + Pyruvate => AMP + 2 proton + Phosphoenolpyruvate + hydrogenphosphate in the cytosol. phosphoenolpyruvate synthase (EC 2.7.9.2), encoded by SA12_RS06590 or WP_000069335.1.
- ATP + D-Fructose 1-phosphate => ADP + D-Fructose 1,6-bisphosphate + proton in the cytosol. fructose-1-phosphate kinase (EC 2.7.1.56), encoded by ((SA12_RS18495 or WP_000091249.1) and unknown gene) or (WP_001049357.1 or SA12_RS22005).
- D-Glucose 1-phosphate + Water => D-glucose + hydrogenphosphate in the cytosol. Glucose-1-phosphatase, irreversible, encoded by WP_000965695.1 or SA12_RS16080.
- ATP + D-Glucose 1-phosphate + proton => ADP alpha-D-glucoside(2-) + Diphosphate in the cytosol. glucose-1-phosphate adenylyltransferase (EC 2.7.7.27), encoded by unknown gene and (SA12_RS08965 or WP_000253994.1).
- ATP + beta D-glucose => ADP + beta-D-glucose 6-phosphate + proton in the cytosol. ATPD-glucose 6-phosphotransferase (EC 2.7.1.1), encoded by WP_000170380.1 or SA12_RS00520.
- dihydrolipoamide + Nicotinamide adenine dinucleotide => proton + lipoamide + Nicotinamide adenine dinucleotide - reduced in the cytosol. pyruvate dehydrogenase (dihydrolipoamide dehydrogenase) (EC 1.8.1.4), encoded by SA12_RS02725 or WP_000972961.1.
- 3-Phospho-D-erythronate <=> Water + Phosphoenol-4-deoxy-3-tetrulosonate in the cytosol. 3-Phospho-D-erythronate hydro-lyase, encoded by SA12_RS01065 or WP_001255553.1.
- ATP + D-Tagatose 6-phosphate => ADP + proton + D-Tagatose 1,6-biphosphate in the cytosol. Phosphofructokinase (EC 2.7.1.11), encoded by ((SA12_RS18495 or WP_000091249.1) and unknown gene) or SA12_RS19050 or WP_000988257.1 or (SA12_RS22005 or WP_001049357.1).

Genes: WP_001230139.1, SA12_RS04515, WP_000078778.1, WP_001270478.1, SA12_RS14695, WP_000083877.1, SA12_RS15905, SA12_RS20815, WP_000152567.1, WP_000864936.1, SA12_RS11430, SA12_RS10485, WP_000183988.1, SA12_RS04950, WP_001097674.1, WP_000153505.1, WP_000985847.1, WP_001075642.1, WP_001103634.1, SA12_RS17820, SA12_RS17925, 1265612.3.791_3.peg, 1265612.3.1572_5.peg, 1265612.3.3744_4.peg, 1265612.3.928_5.peg, 1265612.3.3998_10.peg, 1265612.3.4365_8.peg, SA12_RS18495, WP_000091249.1, WP_001049357.1, SA12_RS22005, WP_000965695.1, SA12_RS16080, SA12_RS14975, WP_000790027.1, WP_000555579.1, SA12_RS22010, SA12_RS21995, SA12_RS08965, WP_000253994.1, WP_000170380.1, SA12_RS00520, SA12_RS08150, SA12_RS02725, WP_000972961.1, SA12_RS01065, WP_001255553.1, 1265612.3.3324_23.peg, 1265612.3.3927_22.peg, SA12_RS19050, WP_000988257.1, 1265612.3.3075_27.peg, 1265612.3.929_30.peg, 1265612.3.1656_34.peg, 1265612.3.2723_33.peg, 1265612.3.4541_33.peg, SA12_RS01300, SA12_RS06590, WP_000069335.1, 1265612.3.1310_36.peg, 1265612.3.2499_36.peg, SA12_RS00510, 1265612.3.4002_45.peg